2025-01-08_Scott_draft-model-from-KBase-MSP-gapfilled (C-CoMP-STC/GEM-mit1002): Tryptophan metabolism
Organism: an organism or community that the file does not name
5 reactions and 3 genes.
The model file names no subsystems; reactions are grouped by the subsystem or pathway that their identifiers have in BiGG, VMH, KEGG or MetaCyc, so a group may be only a fragment of its pathway.

1. 3-Hydroxy-L-kynurenine hydrolase (rxn01930_c0), EC 3.7.1.3
   H2O + 3-Hydroxy-L-kynurenine → L-Alanine + H+ + 3-Hydroxyanthranilate  (cytosol)
   Genes: 1609_gene

2. L-Kynurenine hydrolase (rxn00728_c0), EC 3.7.1.3
   H2O + L-Kynurenine ⇌ L-Alanine + H+ + Anthranilate  (cytosol)
   Genes: 1609_gene

3. Indole-3-acetamide amidohydrolase (rxn02222_c0), EC 3.5.1.4
   H2O + Indole-3-acetamide → NH3 + Indoleacetate  (cytosol)
   Genes: 3639_gene

4. L-tryptophan:oxygen 2,3-oxidoreductase (decyclizing) (rxn00478_c0), EC 1.13.11.11, 1.13.11.52
   O2 + L-Tryptophan → N-Formylkynurenine  (cytosol)
   Genes: 1122_gene

5. rxn02989 (rxn02989_c0)
   2-Amino-3-carboxymuconate semialdehyde → H2O + Quinolinate  (cytosol)